Arginine and proline metabolism in Streptococcus mutans TCI 399
Subsystem of AGORA2 Streptococcus mutans TCI 399, a genome-scale metabolic model of Streptococcus mutans TCI 399, version 2.01. It holds 23 reactions and 28 genes.

1. 5-deoxyadenosine nuclosidase
   5-Deoxyadenosine + H2O → 5-deoxyribose + Adenine  (cytosol)

2. acetylornithine transaminase, EC 2.6.1.11
   N(2)-acetyl-L-ornithine + 2-Oxoglutarate ⇌ 2-acetamido-5-oxopentanoate + L-glutamate  (cytosol)
   Genes: K3W_RS0102990 or WP_002268820.1
   MetaNetX MNXR30610

3. glutamate 5-kinase, EC 2.7.2.11
   ATP + L-glutamate → ADP + L-Glutamate 5-phosphate  (cytosol)
   Genes: WP_002262085.1 or K3W_RS0101985
   MetaNetX MNXR32778

4. Glutamate-5-semialdehyde dehydrogenase, reversible, EC 1.2.1.41
   L-Glutamate 5-phosphate + H+ + NADPH ⇌ L-Glutamate 5-semialdehyde + NADP+ + phosphate  (cytosol)
   Genes: K3W_RS0101990
   MetaNetX MNXR2454

5. ornithine transacetylase, EC 2.3.1.35
   N(2)-acetyl-L-ornithine + L-glutamate ⇌ N-acetyl-L-glutamate(2-) + Ornithine  (cytosol)
   Genes: K3W_RS0102980
   MetaNetX MNXR32051

6. acetylglutamate kinase, EC 2.7.2.8
   N-acetyl-L-glutamate(2-) + ATP → N-acetyl-L-gamma-glutamyl phosphate(3-) + ADP  (cytosol)
   Genes: (K3W_RS0102985 or WP_002279717.1) or (WP_002279717.1 or K3W_RS0102985)
   MetaNetX MNXR382

7. L-Arginine:glycine amidinotransferase
   4-Aminobutanoate + L-arginine ⇌ 4-Guanidinobutanoate + Ornithine  (cytosol)
   Genes: K3W_RS0102185

8. Adenosylmethionine Decarboxylase, EC 4.1.1.50
   S-Adenosyl-L-methionine + H+ → S-Adenosylmethioninamine + CO2  (cytosol)
   Rhea 15984; KEGG R00178; MetaNetX MNXR95455

9. Agmantine deiminase, EC 3.5.3.12
   agmatinium(2+) + H2O → N-Carbamoylputrescine + Ammonium  (cytosol)
   Genes: K3W_RS0101135 or WP_002262731.1
   MetaNetX MNXR81576

10. amidase, EC 3.5.1.4
   4-Guanidinobutanamide + H2O → 4-Guanidinobutanoate + Ammonium  (cytosol)
   Genes: K3W_RS0108715
   MetaNetX MNXR81677

11. amidase, EC 3.5.1.4
   H2O + 2-Phenylacetamide → Ammonium + phenylacetate  (cytosol)
   Genes: K3W_RS0108715
   MetaNetX MNXR81678

12. amidase, EC 3.5.1.4
   Acetamide + H2O → Acetate + Ammonium  (cytosol)
   Genes: K3W_RS0108715
   MetaNetX MNXR81680

13. amidase, EC 3.5.1.4
   Acrylamide + H2O → acrylate + Ammonium  (cytosol)
   Genes: K3W_RS0108715
   MetaNetX MNXR81681

14. Carbamate kinase, EC 2.7.2.2
   ATP + CO2 + Ammonium ⇌ ADP + Carbamoyl phosphate + 2 H+  (cytosol)
   Genes: K3W_RS0101140 or WP_019322023.1
   MetaNetX MNXR81878

15. N-acetylornithine carbamoyltransferase, EC 2.1.3.9
   N(2)-acetyl-L-ornithine + Carbamoyl phosphate → N-Acetyl-L-citrulline + phosphate  (cytosol)
   Genes: WP_002263527.1 or K3W_RS0101250
   MetaNetX MNXR8742

16. L-Erythro-4-Hydroxyglutamate:2-Oxoglutarate Aminotransferase, EC 2.6.1.1
   2-Oxoglutarate + erythro-4-hydroxy-L-glutamate(1-) → 4-hydroxy-2-oxoglutarate(2-) + L-glutamate  (cytosol)
   Genes: K3W_RS0102865 or K3W_RS0105955 or WP_002310343.1 or K3W_RS0103650
   MetaNetX MNXR33771

17. gamma-glutamyl-gamma aminobutyric acid dehydrogenase, EC 1.2.1.-
   gamma-glutamyl-gamma-butyraldehyde + H2O + NADP+ ⇌ gamma-glutamyl-gamma aminobutyric acid + 2 H+ + NADPH  (cytosol)
   Genes: K3W_RS0104415 or I6L88_RS04405
   MetaNetX MNXR2598

18. Gamma-glutamyl-gamma aminobutyric acid dehydrogenase, NAD, EC 1.2.1.-
   gamma-glutamyl-gamma-butyraldehyde + H2O + NAD+ ⇌ gamma-glutamyl-gamma aminobutyric acid + 2 H+ + NADH  (cytosol)
   Genes: I6L88_RS04405 or K3W_RS0104415
   MetaNetX MNXR85589

19. methylthioadenosine nucleosidase, EC 3.2.2.16
   5-Methylthioadenosine + H2O → 5-Methylthio-D-ribose + Adenine  (cytosol)
   Genes: K3W_RS0107345 and K3W_RS0107345
   MetaNetX MNXR3638

20. L-ProlineNADP+ 5-oxidoreductase, EC 1.5.1.2
   NADP+ + L-proline ⇌ 1-Pyrroline-5-carboxylate + 2 H+ + NADPH  (cytosol)
   Genes: K3W_RS0108885 or WP_002263447.1
   MetaNetX MNXR7299

21. L-ProlineNAD+ 5-Oxidoreductase, EC 1.5.1.2, 1.5.99.8
   NAD+ + L-proline → 1-Pyrroline-5-carboxylate + 2 H+ + NADH  (cytosol)
   Genes: WP_002263447.1 or K3W_RS0108885
   Rhea 14108; KEGG R01248; MetaNetX MNXR102303

22. Spermidine:putrescine 4-aminobutyltransferase
   Putrescine + Spermidine ⇌ trimethylenediaminium + Homospermidine  (cytosol)
   Genes: (WP_002262596.1 or K3W_RS0107560) or WP_025988840.1

23. Putrescine:putrescine 4-aminobutyltransferase (ammonia-forming)
   2 Putrescine ⇌ Homospermidine + Ammonium  (cytosol)
   Genes: WP_002262596.1 or K3W_RS0107560

Genes: K3W_RS0102985, WP_002279717.1, WP_002263527.1, K3W_RS0101250, K3W_RS0102990, WP_002268820.1, K3W_RS0101135, WP_002262731.1, K3W_RS0108715, K3W_RS0102185, K3W_RS0101140, WP_019322023.1, K3W_RS0102865, K3W_RS0105955, WP_002310343.1, K3W_RS0103650, K3W_RS0101990, K3W_RS0104415, I6L88_RS04405, WP_002262085.1, K3W_RS0101985, K3W_RS0107345, K3W_RS0102980, K3W_RS0108885, WP_002263447.1, WP_002262596.1, K3W_RS0107560, WP_025988840.1